Biosynthesis of amino acids - Streptococcus troglodytae
KEGG pathway strg01230
Organism: Streptococcus troglodytae (Prokaryotes > Bacteria > Bacilli > Streptococcus)
Projected from a reference pathway through KEGG orthologs, so not all of it need apply to this organism.
Class: Pathway map

[Valine/isoleucine biosynthesis, pyruvate => valine / 2-oxobutanoate => isoleucine (module M00019, complete in this genome)]
(1) Pyruvate => (S)-2-Acetolactate. (S)-2-Acetolactate + CO2 <=> 2 Pyruvate (R00226, EC 2.2.1.6). Catalysed by acetolactate synthase I/II/III large subunit: aldS (SRT_06630), ilvB (SRT_18770); acetolactate synthase I/III small subunit: ilvH (SRT_18760).
(2) (S)-2-Acetolactate <=> 3-Hydroxy-3-methyl-2-oxobutanoic acid (R05071, EC 1.1.1.86). Catalysed by ketol-acid reductoisomerase: ilvC (SRT_18750).
(3) 3-Hydroxy-3-methyl-2-oxobutanoic acid => (R)-2,3-Dihydroxy-3-methylbutanoate. (R)-2,3-Dihydroxy-3-methylbutanoate + NADP+ <=> 3-Hydroxy-3-methyl-2-oxobutanoic acid + NADPH + H+ (R04440, EC 1.1.1.86). Catalysed by ketol-acid reductoisomerase: ilvC.
  Alternative to steps 2-3: (S)-2-Acetolactate => (R)-2,3-Dihydroxy-3-methylbutanoate. (R)-2,3-Dihydroxy-3-methylbutanoate + NADP+ <=> (S)-2-Acetolactate + NADPH + H+ (R04439, EC 1.1.1.86). Catalysed by ketol-acid reductoisomerase: ilvC.
(4) (R)-2,3-Dihydroxy-3-methylbutanoate => 3-Methyl-2-oxobutanoic acid. (R)-2,3-Dihydroxy-3-methylbutanoate <=> 3-Methyl-2-oxobutanoic acid + H2O (R04441, EC 4.2.1.9). Catalysed by dihydroxy-acid dehydratase: SRT_20470.
(5) 3-Methyl-2-oxobutanoic acid <=> L-Valine. L-Valine + 2-Oxoglutarate <=> 3-Methyl-2-oxobutanoic acid + L-Glutamate (R01214, EC 2.6.1.42). Catalysed by branched-chain amino acid aminotransferase: ilvE (SRT_08430).
(6) New starting compound: 2-Oxobutanoate => (S)-2-Aceto-2-hydroxybutanoate. Pyruvate + 2-Oxobutanoate <=> (S)-2-Aceto-2-hydroxybutanoate + CO2 (R08648, EC 2.2.1.6). Catalysed by acetolactate synthase I/II/III large subunit: aldS, ilvB; acetolactate synthase I/III small subunit: ilvH.
(7) (S)-2-Aceto-2-hydroxybutanoate <=> (R)-3-Hydroxy-3-methyl-2-oxopentanoate (R05069, EC 1.1.1.86). Catalysed by ketol-acid reductoisomerase: ilvC.
(8) (R)-3-Hydroxy-3-methyl-2-oxopentanoate => (R)-2,3-Dihydroxy-3-methylpentanoate. (R)-2,3-Dihydroxy-3-methylpentanoate + NADP+ <=> (R)-3-Hydroxy-3-methyl-2-oxopentanoate + NADPH + H+ (R05068, EC 1.1.1.86). Catalysed by ketol-acid reductoisomerase: ilvC.
(9) (R)-2,3-Dihydroxy-3-methylpentanoate => (S)-3-Methyl-2-oxopentanoic acid. (R)-2,3-Dihydroxy-3-methylpentanoate <=> (S)-3-Methyl-2-oxopentanoic acid + H2O (R05070, EC 4.2.1.9). Catalysed by dihydroxy-acid dehydratase: SRT_20470.
(10) (S)-3-Methyl-2-oxopentanoic acid <=> L-Isoleucine. L-Isoleucine + 2-Oxoglutarate <=> (S)-3-Methyl-2-oxopentanoic acid + L-Glutamate (R02199, EC 2.6.1.42). Catalysed by branched-chain amino acid aminotransferase: ilvE.

[Methionine biosynthesis, aspartate => homoserine => methionine (module M00017, complete in this genome)]
(1) L-Aspartate => 4-Phospho-L-aspartate. ATP + L-Aspartate <=> ADP + 4-Phospho-L-aspartate (R00480, EC 2.7.2.4). Catalysed by aspartate kinase: akh (SRT_03760).
(2) 4-Phospho-L-aspartate => L-Aspartate 4-semialdehyde. L-Aspartate 4-semialdehyde + Orthophosphate + NADP+ <=> 4-Phospho-L-aspartate + NADPH + H+ (R02291, EC 1.2.1.11). Catalysed by aspartate-semialdehyde dehydrogenase: asd (SRT_11080).
(3) L-Aspartate 4-semialdehyde => L-Homoserine. L-Homoserine + NAD+ <=> L-Aspartate 4-semialdehyde + NADH + H+ (R01773, EC 1.1.1.3). Catalysed by homoserine dehydrogenase: SRT_11310. Alternatively: L-Homoserine + NADP+ <=> L-Aspartate 4-semialdehyde + NADPH + H+ (R01775, EC 1.1.1.3). Catalysed by homoserine dehydrogenase: SRT_11310.
(4) L-Homoserine => O-Succinyl-L-homoserine. Succinyl-CoA + L-Homoserine <=> CoA + O-Succinyl-L-homoserine (R01777, EC 2.3.1.46). Catalysed by homoserine O-succinyltransferase/O-acetyltransferase: metA (SRT_06510).
(5) O-Succinyl-L-homoserine => L-Cystathionine. O-Succinyl-L-homoserine + L-Cysteine <=> L-Cystathionine + Succinate (R03260, EC 2.5.1.48). Catalysed by cystathionine gamma-synthase: metB (SRT_04580).
(6) From the product of step 3: L-Homoserine => O-Phospho-L-homoserine. ATP + L-Homoserine <=> ADP + O-Phospho-L-homoserine (R01771, EC 2.7.1.39). Catalysed by homoserine kinase: SRT_11300.
(7) O-Phospho-L-homoserine => L-Cystathionine. Reaction R13363. No gene is listed for this step.
(8) L-Cystathionine => L-Homocysteine. L-Cystathionine + H2O <=> L-Homocysteine + Ammonia + Pyruvate (R01286, EC 4.4.1.13). Catalysed by cysteine-S-conjugate beta-lyase: metC (SRT_04590).
(9) L-Homocysteine => L-Methionine. 5-Methyltetrahydrofolate + L-Homocysteine <=> Tetrahydrofolate + L-Methionine (R00946, EC 2.1.1.13). Catalysed by methionine synthase / methylenetetrahydrofolate reductase (NADH): SRT_12720. Alternatively: 5-Methyltetrahydropteroyltri-L-glutamate + L-Homocysteine <=> Tetrahydropteroyltri-L-glutamate + L-Methionine (R04405, EC 2.1.1.14). Catalysed by 5-methyltetrahydropteroyltriglutamate--homocysteine methyltransferase: metE (SRT_12730).

[Histidine biosynthesis, PRPP => histidine (module M00026, complete in this genome)]
(1) 5-Phospho-alpha-D-ribose 1-diphosphate => 1-(5-Phospho-D-ribosyl)-ATP. 1-(5-Phospho-D-ribosyl)-ATP + Diphosphate <=> ATP + 5-Phospho-alpha-D-ribose 1-diphosphate (R01071, EC 2.4.2.17). Catalysed by ATP phosphoribosyltransferase: hisG (SRT_07840); ATP phosphoribosyltransferase regulatory subunit: SRT_07830.
(2) 1-(5-Phospho-D-ribosyl)-ATP => Phosphoribosyl-AMP. 1-(5-Phospho-D-ribosyl)-ATP + H2O <=> Phosphoribosyl-AMP + Diphosphate (R04035, EC 3.6.1.31). Catalysed by phosphoribosyl-ATP pyrophosphohydrolase: hisE (SRT_07930).
(3) Phosphoribosyl-AMP => 5-(5-Phospho-D-ribosylaminoformimino)-1-(5-phosphoribosyl)-imidazole-4-carboxamide. Phosphoribosyl-AMP + H2O <=> 5-(5-Phospho-D-ribosylaminoformimino)-1-(5-phosphoribosyl)-imidazole-4-carboxamide (R04037, EC 3.5.4.19). Catalysed by phosphoribosyl-AMP cyclohydrolase: hisI (SRT_07920).
(4) 5-(5-Phospho-D-ribosylaminoformimino)-1-(5-phosphoribosyl)-imidazole-4-carboxamide <=> N-(5'-Phospho-D-1'-ribulosylformimino)-5-amino-1-(5''-phospho-D-ribosyl)-4-imidazolecarboxamide (R04640, EC 5.3.1.16). Catalysed by phosphoribosylformimino-5-aminoimidazole carboxamide ribotide isomerase: hisA (SRT_07900).
(5) N-(5'-Phospho-D-1'-ribulosylformimino)-5-amino-1-(5''-phospho-D-ribosyl)-4-imidazolecarboxamide => D-erythro-1-(Imidazol-4-yl)glycerol 3-phosphate. N-(5'-Phospho-D-1'-ribulosylformimino)-5-amino-1-(5''-phospho-D-ribosyl)-4-imidazolecarboxamide + L-Glutamine <=> D-erythro-1-(Imidazol-4-yl)glycerol 3-phosphate + 1-(5'-Phosphoribosyl)-5-amino-4-imidazolecarboxamide + L-Glutamate (R04558, EC 4.3.2.10). Catalysed by imidazole glycerol-phosphate synthase subunit HisF: hisF (SRT_07910); imidazole glycerol-phosphate synthase subunit HisH: hisH (SRT_07890).
(6) D-erythro-1-(Imidazol-4-yl)glycerol 3-phosphate => 3-(Imidazol-4-yl)-2-oxopropyl phosphate. D-erythro-1-(Imidazol-4-yl)glycerol 3-phosphate <=> 3-(Imidazol-4-yl)-2-oxopropyl phosphate + H2O (R03457, EC 4.2.1.19). Catalysed by imidazoleglycerol-phosphate dehydratase: hisB (SRT_07870).
(7) 3-(Imidazol-4-yl)-2-oxopropyl phosphate => L-Histidinol phosphate. L-Histidinol phosphate + 2-Oxoglutarate <=> 3-(Imidazol-4-yl)-2-oxopropyl phosphate + L-Glutamate (R03243, EC 2.6.1.9). Catalysed by histidinol-phosphate aminotransferase: hisC (SRT_07820).
(8) L-Histidinol phosphate => L-Histidinol. L-Histidinol phosphate + H2O <=> L-Histidinol + Orthophosphate (R03013, EC 3.1.3.15). Catalysed by histidinol-phosphatase (PHP family): SRT_06350.
(9) L-Histidinol => L-Histidinal. L-Histidinol + NAD+ <=> L-Histidinal + NADH + H+ (R03012, EC 1.1.1.23). Catalysed by histidinol dehydrogenase: hisD (SRT_07850).
(10) L-Histidinal => L-Histidine. L-Histidinal + H2O + NAD+ <=> L-Histidine + NADH + H+ (R01163, EC 1.1.1.23). Catalysed by histidinol dehydrogenase: hisD.

[Tryptophan biosynthesis, chorismate => tryptophan (module M00023, complete in this genome)]
(1) Chorismate => Anthranilate. Chorismate + Ammonia <=> Anthranilate + Pyruvate + H2O (R00985, EC 4.1.3.27). Catalysed by anthranilate synthase component I: trpE (SRT_15860), trpE (SRT_18320); anthranilate synthase component II: trpG (SRT_15850), trpG (SRT_18310). Alternatively: Chorismate + L-Glutamine <=> Anthranilate + Pyruvate + L-Glutamate (R00986, EC 4.1.3.27). Catalysed by anthranilate synthase component I: trpE; anthranilate synthase component II: trpG.
(2) Anthranilate => N-(5-Phospho-D-ribosyl)anthranilate. N-(5-Phospho-D-ribosyl)anthranilate + Diphosphate <=> Anthranilate + 5-Phospho-alpha-D-ribose 1-diphosphate (R01073, EC 2.4.2.18). Catalysed by anthranilate phosphoribosyltransferase: trpD (SRT_15840), trpD (SRT_18300).
(3) N-(5-Phospho-D-ribosyl)anthranilate <=> 1-(2-Carboxyphenylamino)-1-deoxy-D-ribulose 5-phosphate (R03509, EC 5.3.1.24). Catalysed by phosphoribosylanthranilate isomerase: trpF (SRT_15820).
(4) 1-(2-Carboxyphenylamino)-1-deoxy-D-ribulose 5-phosphate => Indoleglycerol phosphate. 1-(2-Carboxyphenylamino)-1-deoxy-D-ribulose 5-phosphate <=> Indoleglycerol phosphate + CO2 + H2O (R03508, EC 4.1.1.48). Catalysed by indole-3-glycerol phosphate synthase: trpC (SRT_15830), trpC (SRT_18290).
(5) Indoleglycerol phosphate => L-Tryptophan. L-Serine + Indoleglycerol phosphate <=> L-Tryptophan + D-Glyceraldehyde 3-phosphate + H2O (R02722, EC 4.2.1.20). Catalysed by tryptophan synthase alpha chain: trpA (SRT_15800); tryptophan synthase beta chain: trpB (SRT_15810).

[Glycolysis, core module involving three-carbon compounds (module M00002, complete in this genome)]
(1) Glycerone phosphate <=> D-Glyceraldehyde 3-phosphate. D-Glyceraldehyde 3-phosphate <=> Glycerone phosphate (R01015, EC 5.3.1.1). Catalysed by triosephosphate isomerase (TIM): tpiA (SRT_14100).
(2) D-Glyceraldehyde 3-phosphate <=> 3-Phospho-D-glyceroyl phosphate. D-Glyceraldehyde 3-phosphate + Orthophosphate + NAD+ <=> 3-Phospho-D-glyceroyl phosphate + NADH + H+ (R01061, EC 1.2.1.12). Catalysed by glyceraldehyde 3-phosphate dehydrogenase (phosphorylating): gapC (SRT_17440).
(3) 3-Phospho-D-glyceroyl phosphate <=> 3-Phospho-D-glycerate. ATP + 3-Phospho-D-glycerate <=> ADP + 3-Phospho-D-glyceroyl phosphate (R01512, EC 2.7.2.3). Catalysed by phosphoglycerate kinase: pgk (SRT_17430).
(4) 3-Phospho-D-glycerate <=> 2-Phospho-D-glycerate. 2-Phospho-D-glycerate <=> 3-Phospho-D-glycerate (R01518, EC 5.4.2.11). Catalysed by 2,3-bisphosphoglycerate-dependent phosphoglycerate mutase: pmgY (SRT_15240).
(5) 2-Phospho-D-glycerate <=> Phosphoenolpyruvate. 2-Phospho-D-glycerate <=> Phosphoenolpyruvate + H2O (R00658, EC 4.2.1.11). Catalysed by enolase 1/2/3: eno (SRT_08080).
(6) Phosphoenolpyruvate => Pyruvate. ATP + Pyruvate <=> ADP + Phosphoenolpyruvate (R00200, EC 2.7.1.40). Catalysed by pyruvate kinase: pykF (SRT_08530).

[Ornithine biosynthesis, glutamate => ornithine (module M00028, complete in this genome)]
(1) L-Glutamate => N-Acetyl-L-glutamate. Acetyl-CoA + L-Glutamate <=> CoA + N-Acetyl-L-glutamate (R00259, EC 2.3.1.1). Catalysed by glutamate N-acetyltransferase / amino-acid N-acetyltransferase: argJ (SRT_14610).
(2) N-Acetyl-L-glutamate => N-Acetyl-L-glutamate 5-phosphate. ATP + N-Acetyl-L-glutamate <=> ADP + N-Acetyl-L-glutamate 5-phosphate (R02649, EC 2.7.2.8). Catalysed by acetylglutamate kinase: argB (SRT_14600).
(3) N-Acetyl-L-glutamate 5-phosphate => N-Acetyl-L-glutamate 5-semialdehyde. N-Acetyl-L-glutamate 5-semialdehyde + Orthophosphate + NADP+ <=> N-Acetyl-L-glutamate 5-phosphate + NADPH + H+ (R03443, EC 1.2.1.38). Catalysed by N-acetyl-gamma-glutamyl-phosphate reductase: argC (SRT_14620).
(4) N-Acetyl-L-glutamate 5-semialdehyde => N-Acetylornithine. N-Acetylornithine + 2-Oxoglutarate <=> N-Acetyl-L-glutamate 5-semialdehyde + L-Glutamate (R02283, EC 2.6.1.11). Catalysed by acetylornithine/N-succinyldiaminopimelate aminotransferase: argD (SRT_14590).
(5) N-Acetylornithine => L-Ornithine. N-Acetylornithine + L-Glutamate <=> L-Ornithine + N-Acetyl-L-glutamate (R02282, EC 2.3.1.35). Catalysed by glutamate N-acetyltransferase / amino-acid N-acetyltransferase: argJ.

[Serine biosynthesis, glycerate-3P => serine (module M00020, complete in this genome)]
(1) 3-Phospho-D-glycerate <=> 3-Phosphonooxypyruvate. 3-Phospho-D-glycerate + NAD+ <=> 3-Phosphonooxypyruvate + NADH + H+ (R01513, EC 1.1.1.95). Catalysed by D-3-phosphoglycerate dehydrogenase / 2-oxoglutarate reductase: serA (SRT_04800).
(2) 3-Phosphonooxypyruvate <=> O-Phospho-L-serine. O-Phospho-L-serine + 2-Oxoglutarate <=> 3-Phosphonooxypyruvate + L-Glutamate (R04173, EC 2.6.1.52). Catalysed by phosphoserine aminotransferase: serC (SRT_04780).
(3) O-Phospho-L-serine => L-Serine. O-Phospho-L-serine + H2O <=> L-Serine + Orthophosphate (R00582, EC 3.1.3.3). Catalysed by phosphoserine phosphatase: serB (SRT_07860).

[Citrate cycle, first carbon oxidation, oxaloacetate => 2-oxoglutarate (module M00010, complete in this genome)]
(1) Oxaloacetate + Acetyl-CoA => Citrate. Citrate + CoA <=> Acetyl-CoA + H2O + Oxaloacetate (R00351, EC 2.3.3.5). Catalysed by 2-methylcitrate synthase: citZ (SRT_14530).
(2) Citrate => Isocitrate. Citrate <=> cis-Aconitate + H2O (R01325, EC 4.2.1.3). Catalysed by aconitate hydratase A / 2-methylisocitrate dehydratase: SRT_14540. Then: Isocitrate <=> cis-Aconitate + H2O (R01900, EC 4.2.1.3). Catalysed by aconitate hydratase A / 2-methylisocitrate dehydratase: SRT_14540. Alternatively: Citrate <=> Isocitrate (R01324, EC 4.2.1.3). Catalysed by aconitate hydratase A / 2-methylisocitrate dehydratase: SRT_14540.
(3) Isocitrate => 2-Oxoglutarate. Isocitrate + NADP+ <=> Oxalosuccinate + NADPH + H+ (R01899, EC 1.1.1.42). Catalysed by isocitrate dehydrogenase: SRT_14520. Then: Oxalosuccinate <=> 2-Oxoglutarate + CO2 (R00268, EC 1.1.1.42). Catalysed by isocitrate dehydrogenase: SRT_14520. Alternatively: Isocitrate + NADP+ <=> 2-Oxoglutarate + CO2 + NADPH + H+ (R00267, EC 1.1.1.42). Catalysed by isocitrate dehydrogenase: SRT_14520.

[Proline biosynthesis, glutamate => proline (module M00015, complete in this genome)]
(1) L-Glutamate => L-Glutamyl 5-phosphate. ATP + L-Glutamate <=> ADP + L-Glutamyl 5-phosphate (R00239, EC 2.7.2.11). Catalysed by glutamate 5-kinase: proB (SRT_16660).
(2) L-Glutamyl 5-phosphate => L-Glutamate 5-semialdehyde. L-Glutamate 5-semialdehyde + Orthophosphate + NADP+ <=> L-Glutamyl 5-phosphate + NADPH + H+ (R03313, EC 1.2.1.41). Catalysed by glutamate-5-semialdehyde dehydrogenase: proA (SRT_16650).
(3) L-Glutamate 5-semialdehyde => (S)-1-Pyrroline-5-carboxylate. L-Glutamate 5-semialdehyde <=> (S)-1-Pyrroline-5-carboxylate + H2O (R03314). Non-enzymatic.
(4) (S)-1-Pyrroline-5-carboxylate => L-Proline. L-Proline + NADP+ <=> (S)-1-Pyrroline-5-carboxylate + NADPH + H+ (R01251, EC 1.5.1.2). Catalysed by pyrroline-5-carboxylate reductase: SRT_02070.

[Arginine biosynthesis, ornithine => arginine (module M00844, complete in this genome)]
(1) Carbamoyl phosphate + L-Ornithine => L-Citrulline. Carbamoyl phosphate + L-Ornithine <=> Orthophosphate + L-Citrulline (R01398, EC 2.1.3.3). Catalysed by ornithine carbamoyltransferase: SRT_15550.
(2) L-Citrulline + L-Aspartate => N-(L-Arginino)succinate. ATP + L-Citrulline + L-Aspartate <=> AMP + Diphosphate + N-(L-Arginino)succinate (R01954, EC 6.3.4.5). Catalysed by argininosuccinate synthase: SRT_17730.
(3) N-(L-Arginino)succinate => L-Arginine + Fumarate. N-(L-Arginino)succinate <=> Fumarate + L-Arginine (R01086, EC 4.3.2.1). Catalysed by argininosuccinate lyase: SRT_17720.

[Cysteine biosynthesis, serine => cysteine (module M00021, complete in this genome)]
(1) L-Serine => O-Acetyl-L-serine. L-Serine + Acetyl-CoA <=> O-Acetyl-L-serine + CoA (R00586, EC 2.3.1.30). Catalysed by serine O-acetyltransferase: SRT_01540.
(2) O-Acetyl-L-serine + Hydrogen sulfide => L-Cysteine. O-Acetyl-L-serine + Hydrogen sulfide <=> L-Cysteine + Acetate (R00897, EC 2.5.1.47). Catalysed by cysteine synthase: cysK (SRT_16190).

[Lysine biosynthesis, succinyl-DAP pathway, aspartate => lysine (module M00016, partly present)]
(1) L-Aspartate => 4-Phospho-L-aspartate. Reaction R00480 (akh), as in step 1 of module M00017.
(2) 4-Phospho-L-aspartate => L-Aspartate 4-semialdehyde. Reaction R02291 (asd), as in step 2 of module M00017.
(3) L-Aspartate 4-semialdehyde => (2S,4S)-4-Hydroxy-2,3,4,5-tetrahydrodipicolinate. L-Aspartate 4-semialdehyde + Pyruvate <=> (2S,4S)-4-Hydroxy-2,3,4,5-tetrahydrodipicolinate + H2O (R10147, EC 4.3.3.7). Catalysed by 4-hydroxy-tetrahydrodipicolinate synthase: dapA (SRT_11070).
(4) (2S,4S)-4-Hydroxy-2,3,4,5-tetrahydrodipicolinate => 2,3,4,5-Tetrahydrodipicolinate. 2,3,4,5-Tetrahydrodipicolinate + NAD+ + H2O <=> (2S,4S)-4-Hydroxy-2,3,4,5-tetrahydrodipicolinate + NADH + H+ (R04198, EC 1.17.1.8). Catalysed by 4-hydroxy-tetrahydrodipicolinate reductase: dapB (SRT_12480). Alternatively: 2,3,4,5-Tetrahydrodipicolinate + NADP+ + H2O <=> (2S,4S)-4-Hydroxy-2,3,4,5-tetrahydrodipicolinate + NADPH + H+ (R04199, EC 1.17.1.8). Catalysed by 4-hydroxy-tetrahydrodipicolinate reductase: dapB.
(5) 2,3,4,5-Tetrahydrodipicolinate => N-Succinyl-2-L-amino-6-oxoheptanedioate. Succinyl-CoA + 2,3,4,5-Tetrahydrodipicolinate + H2O <=> CoA + N-Succinyl-2-L-amino-6-oxoheptanedioate (R04365, EC 2.3.1.117). Catalysed by 2,3,4,5-tetrahydropyridine-2,6-dicarboxylate N-succinyltransferase: SRT_17890.
(6) N-Succinyl-2-L-amino-6-oxoheptanedioate => N-Succinyl-LL-2,6-diaminoheptanedioate. N-Succinyl-LL-2,6-diaminoheptanedioate + 2-Oxoglutarate <=> N-Succinyl-2-L-amino-6-oxoheptanedioate + L-Glutamate (R04475, EC 2.6.1.17). Catalysed by acetylornithine/N-succinyldiaminopimelate aminotransferase: argD.
(7) N-Succinyl-LL-2,6-diaminoheptanedioate => LL-2,6-Diaminoheptanedioate. N-Succinyl-LL-2,6-diaminoheptanedioate + H2O <=> Succinate + LL-2,6-Diaminoheptanedioate (R02734, EC 3.5.1.18). Catalysed by succinyl-diaminopimelate desuccinylase: SRT_02400.
(8) LL-2,6-Diaminoheptanedioate => meso-2,6-Diaminoheptanedioate. Reaction R02735. No gene is listed for this step.
(9) meso-2,6-Diaminoheptanedioate => L-Lysine. meso-2,6-Diaminoheptanedioate <=> L-Lysine + CO2 (R00451, EC 4.1.1.20). Catalysed by diaminopimelate decarboxylase: SRT_04060, SRT_04070.

[Lysine biosynthesis, acetyl-DAP pathway, aspartate => lysine (module M00525, partly present)]
(1) L-Aspartate => 4-Phospho-L-aspartate. Reaction R00480 (akh), as in step 1 of module M00017.
(2) 4-Phospho-L-aspartate => L-Aspartate 4-semialdehyde. Reaction R02291 (asd), as in step 2 of module M00017.
(3) L-Aspartate 4-semialdehyde => (2S,4S)-4-Hydroxy-2,3,4,5-tetrahydrodipicolinate. Reaction R10147 (dapA), as in step 3 of module M00016.
(4) (2S,4S)-4-Hydroxy-2,3,4,5-tetrahydrodipicolinate => 2,3,4,5-Tetrahydrodipicolinate. Reaction R04198 (dapB), as in step 4 of module M00016. Alternatively: Reaction R04199 (dapB), as in step 4 of module M00016.
(5) 2,3,4,5-Tetrahydrodipicolinate => N-Acetyl-L-2-amino-6-oxopimelate. Reaction R04364. No gene is listed for this step.
(6) N-Acetyl-L-2-amino-6-oxopimelate => N6-Acetyl-LL-2,6-diaminoheptanedioate. N6-Acetyl-LL-2,6-diaminoheptanedioate + 2-Oxoglutarate <=> N-Acetyl-L-2-amino-6-oxopimelate + L-Glutamate (R04467, EC 2.6.1.-). Catalysed by aminotransferase: aspC (SRT_00220).
(7) N6-Acetyl-LL-2,6-diaminoheptanedioate => LL-2,6-Diaminoheptanedioate. N6-Acetyl-LL-2,6-diaminoheptanedioate + H2O <=> Acetate + LL-2,6-Diaminoheptanedioate (R02733, EC 3.5.1.47). Catalysed by N-acetyldiaminopimelate deacetylase: SRT_17880.
(8) LL-2,6-Diaminoheptanedioate => meso-2,6-Diaminoheptanedioate. Reaction R02735. No gene is listed for this step.
(9) meso-2,6-Diaminoheptanedioate => L-Lysine. Reaction R00451 (SRT_04060, SRT_04070), as in step 9 of module M00016.

[Shikimate pathway, phosphoenolpyruvate + erythrose-4P => chorismate (module M00022, partly present)]
(1) Phosphoenolpyruvate + D-Erythrose 4-phosphate => 2-Dehydro-3-deoxy-D-arabino-heptonate 7-phosphate. Phosphoenolpyruvate + D-Erythrose 4-phosphate + H2O <=> 2-Dehydro-3-deoxy-D-arabino-heptonate 7-phosphate + Orthophosphate (R01826, EC 2.5.1.54). Catalysed by 3-deoxy-7-phosphoheptulonate synthase: aroG (SRT_03170), aroG (SRT_03180), SRT_18240.
(2) 2-Dehydro-3-deoxy-D-arabino-heptonate 7-phosphate => 3-Dehydroquinate. 2-Dehydro-3-deoxy-D-arabino-heptonate 7-phosphate <=> 3-Dehydroquinate + Orthophosphate (R03083, EC 4.2.3.4). Catalysed by 3-dehydroquinate synthase: aroB (SRT_13570).
(3) 3-Dehydroquinate => 3-Dehydroshikimate. 3-Dehydroquinate <=> 3-Dehydroshikimate + H2O (R03084, EC 4.2.1.10). Catalysed by 3-dehydroquinate dehydratase I: aroD (SRT_13590).
(4) 3-Dehydroshikimate => Shikimate. Reaction R02413. No gene is listed for this step.
(5) Shikimate => Shikimate 3-phosphate. ATP + Shikimate <=> ADP + Shikimate 3-phosphate (R02412, EC 2.7.1.71). Catalysed by shikimate kinase: aroK (SRT_13520).
(6) Shikimate 3-phosphate => 5-O-(1-Carboxyvinyl)-3-phosphoshikimate. Phosphoenolpyruvate + Shikimate 3-phosphate <=> Orthophosphate + 5-O-(1-Carboxyvinyl)-3-phosphoshikimate (R03460, EC 2.5.1.19). Catalysed by 3-phosphoshikimate 1-carboxyvinyltransferase: aroA (SRT_13530).
(7) 5-O-(1-Carboxyvinyl)-3-phosphoshikimate => Chorismate. 5-O-(1-Carboxyvinyl)-3-phosphoshikimate <=> Chorismate + Orthophosphate (R01714, EC 4.2.3.5). Catalysed by chorismate synthase: aroC (SRT_13560).

[Pentose phosphate pathway, non-oxidative phase, fructose-6P => ribose-5P (module M00007, partly present)]
(1) D-Fructose 6-phosphate + D-Glyceraldehyde 3-phosphate <=> D-Erythrose 4-phosphate + D-Xylulose 5-phosphate (R01067, EC 2.2.1.1). Catalysed by transketolase: tkt1 (SRT_18140).
(2) D-Erythrose 4-phosphate + D-Fructose 6-phosphate <=> Sedoheptulose 7-phosphate + D-Glyceraldehyde 3-phosphate. Reaction R08575. No gene is listed for this step.
(3) Sedoheptulose 7-phosphate + D-Glyceraldehyde 3-phosphate <=> D-Ribose 5-phosphate + D-Xylulose 5-phosphate (R01641, EC 2.2.1.1). Catalysed by transketolase: tkt1.
(4) D-Xylulose 5-phosphate <=> D-Ribulose 5-phosphate. D-Ribulose 5-phosphate <=> D-Xylulose 5-phosphate (R01529, EC 5.1.3.1). Catalysed by ribulose-phosphate 3-epimerase: SRT_17530, SRT_17540.
(5) D-Ribulose 5-phosphate <=> D-Ribose 5-phosphate. D-Ribose 5-phosphate <=> D-Ribulose 5-phosphate (R01056, EC 5.3.1.6). Catalysed by ribose 5-phosphate isomerase A: rpiA (SRT_08190).

[Phenylalanine biosynthesis, chorismate => phenylpyruvate => phenylalanine (module M00024, partly present)]
(1) Chorismate <=> Prephenate (R01715, EC 5.4.99.5). Catalysed by chorismate mutase: SRT_07670.
(2) Prephenate => Phenylpyruvate. Prephenate <=> Phenylpyruvate + H2O + CO2 (R01373, EC 4.2.1.51). Catalysed by prephenate dehydratase: SRT_13510.
(3) Phenylpyruvate => L-Phenylalanine. L-Phenylalanine + 2-Oxoglutarate <=> Phenylpyruvate + L-Glutamate (R00694, EC 2.6.1.9). Catalysed by histidinol-phosphate aminotransferase: hisC.

[Tyrosine biosynthesis, chorismate => HPP => tyrosine (module M00025, partly present)]
(1) Chorismate => Prephenate. Reaction R01715 (SRT_07670), as in step 1 of module M00024.
(2) Prephenate => 3-(4-Hydroxyphenyl)pyruvate. Prephenate + NAD+ <=> 3-(4-Hydroxyphenyl)pyruvate + CO2 + NADH + H+ (R01728, EC 1.3.1.12). Catalysed by prephenate dehydrogenase: SRT_13550.
(3) 3-(4-Hydroxyphenyl)pyruvate => L-Tyrosine. L-Tyrosine + 2-Oxoglutarate <=> 3-(4-Hydroxyphenyl)pyruvate + L-Glutamate (R00734, EC 2.6.1.9). Catalysed by histidinol-phosphate aminotransferase: hisC.

[Isoleucine biosynthesis, pyruvate => 2-oxobutanoate (module M00535, partly present)]
(1) Pyruvate => (R)-2-Methylmalate. Reaction R07399. No gene is listed for this step.
(2) (R)-2-Methylmalate => 2-Methylmaleate. (R)-2-Methylmalate <=> 2-Methylmaleate + H2O (R03896, EC 4.2.1.35). Catalysed by 3-isopropylmalate/(R)-2-methylmalate dehydratase large subunit: leuC (SRT_07260); 3-isopropylmalate/(R)-2-methylmalate dehydratase small subunit: leuD (SRT_07270).
(3) 2-Methylmaleate => D-erythro-3-Methylmalate. 2-Methylmaleate + H2O <=> D-erythro-3-Methylmalate (R03898, EC 4.2.1.35). Catalysed by 3-isopropylmalate/(R)-2-methylmalate dehydratase large subunit: leuC; 3-isopropylmalate/(R)-2-methylmalate dehydratase small subunit: leuD.
(4) D-erythro-3-Methylmalate => 2-Oxobutanoate. 2-Oxobutanoate + CO2 + NADH + H+ <=> D-erythro-3-Methylmalate + NAD+ (R00994, EC 1.1.1.85). Catalysed by 3-isopropylmalate dehydrogenase: leuB (SRT_07250).

[Cysteine biosynthesis, methionine => cysteine (module M00609, partly present)]
(1) L-Methionine => S-Adenosyl-L-methionine. Orthophosphate + Diphosphate + S-Adenosyl-L-methionine <=> ATP + L-Methionine + H2O (R00177, EC 2.5.1.6). Catalysed by S-adenosylmethionine synthetase: metK (SRT_05470).
(2) S-Adenosyl-L-methionine => S-Adenosyl-L-homocysteine. Reaction R10404. No gene is listed for this step.
(3) S-Adenosyl-L-homocysteine => S-Ribosyl-L-homocysteine. S-Adenosyl-L-homocysteine + H2O <=> S-Ribosyl-L-homocysteine + Adenine (R00194, EC 3.2.2.9). Catalysed by adenosylhomocysteine nucleosidase: pfs (SRT_04970).
(4) S-Ribosyl-L-homocysteine => L-Homocysteine. S-Ribosyl-L-homocysteine <=> (S)-4,5-Dihydroxypentane-2,3-dione + L-Homocysteine (R01291, EC 4.4.1.21). Catalysed by S-ribosylhomocysteine lyase: luxS (SRT_16420).
(5) L-Homocysteine => L-Cystathionine. Reaction R10305. No gene is listed for this step.
(6) L-Cystathionine => L-Cysteine. Reaction R01001. No gene is listed for this step.

[Formaldehyde assimilation, ribulose monophosphate pathway (module M00345, partly present)]
(1) D-Ribulose 5-phosphate + Formaldehyde <=> D-arabino-Hex-3-ulose 6-phosphate. Reaction R05338. No gene is listed for this step.
(2) D-arabino-Hex-3-ulose 6-phosphate <=> D-Fructose 6-phosphate. Reaction R05339. No gene is listed for this step.
(3) D-Fructose 6-phosphate <=> D-Fructose 1,6-bisphosphate. ATP + D-Fructose 6-phosphate <=> ADP + D-Fructose 1,6-bisphosphate (R00756, EC 2.7.1.11). Catalysed by 6-phosphofructokinase 1: pfk (SRT_08520).
(4) D-Fructose 1,6-bisphosphate <=> D-Glyceraldehyde 3-phosphate. D-Fructose 1,6-bisphosphate <=> Glycerone phosphate + D-Glyceraldehyde 3-phosphate (R01068, EC 4.1.2.13). Catalysed by fructose-bisphosphate aldolase, class II: fbaA (SRT_01060).

[Further reactions]
  L-Threonine => 2-Oxobutanoate. L-Threonine <=> 2-Oxobutanoate + Ammonia (R00996, EC 4.3.1.19). Catalysed by threonine dehydratase: ilvA (SRT_18740).
  O-Phospho-L-homoserine => L-Threonine. O-Phospho-L-homoserine + H2O <=> L-Threonine + Orthophosphate (R01466, EC 4.2.3.1). Catalysed by threonine synthase: SRT_00730.
  L-Arogenate => L-Phenylalanine. L-Arogenate <=> L-Phenylalanine + H2O + CO2 (R00691, EC 4.2.1.51). Catalysed by prephenate dehydratase: SRT_13510.
  D-Ribose 5-phosphate => 5-Phospho-alpha-D-ribose 1-diphosphate. ATP + D-Ribose 5-phosphate <=> AMP + 5-Phospho-alpha-D-ribose 1-diphosphate (R01049, EC 2.7.6.1). Catalysed by ribose-phosphate pyrophosphokinase: prs (SRT_00210), krpS (SRT_09840).
  3-Methyl-2-oxobutanoic acid => alpha-Isopropylmalate. alpha-Isopropylmalate + CoA <=> Acetyl-CoA + 3-Methyl-2-oxobutanoic acid + H2O (R01213, EC 2.3.3.13). Catalysed by 2-isopropylmalate synthase: leuA (SRT_07240).
  alpha-Isopropylmalate => (2R,3S)-3-Isopropylmalate. (2R,3S)-3-Isopropylmalate <=> alpha-Isopropylmalate (R10170, EC 4.2.1.33). Catalysed by 3-isopropylmalate/(R)-2-methylmalate dehydratase large subunit: leuC; 3-isopropylmalate/(R)-2-methylmalate dehydratase small subunit: leuD.
  (2R,3S)-3-Isopropylmalate => 4-Methyl-2-oxopentanoate. (2R,3S)-3-Isopropylmalate + NAD+ <=> 4-Methyl-2-oxopentanoate + CO2 + NADH + H+ (R10052, EC 1.1.1.85). Catalysed by 3-isopropylmalate dehydrogenase: leuB.
  L-Glutamate => L-Glutamine. ATP + L-Glutamate + Ammonia <=> ADP + Orthophosphate + L-Glutamine (R00253, EC 6.3.1.2). Catalysed by glutamine synthetase: glnA (SRT_17400).
  L-Glutamine => L-Glutamate. 2 L-Glutamate + NADP+ <=> L-Glutamine + 2-Oxoglutarate + NADPH + H+ (R00114, EC 1.4.1.13). Catalysed by glutamate synthase (NADPH) large chain: SRT_17390; glutamate synthase (NADPH) small chain: gltD (SRT_17380).
  Glycine <=> L-Serine. 5,10-Methylenetetrahydrofolate + Glycine + H2O <=> Tetrahydrofolate + L-Serine (R00945, EC 2.1.2.1). Catalysed by glycine hydroxymethyltransferase: glyA (SRT_09550).
  L-Serine => Pyruvate. L-Serine <=> Pyruvate + Ammonia (R00220, EC 4.3.1.19). Catalysed by threonine dehydratase: ilvA.
  2-Oxoglutarate <=> L-Glutamate. L-Alanine + 2-Oxoglutarate <=> Pyruvate + L-Glutamate (R00258, EC 2.6.1.2). Catalysed by alanine-synthesizing transaminase: yfbQ (SRT_03260).
  (S)-1-Pyrroline-5-carboxylate => L-Proline. L-Proline + NAD+ <=> (S)-1-Pyrroline-5-carboxylate + NADH + H+ (R01248, EC 1.5.1.2). Catalysed by pyrroline-5-carboxylate reductase: SRT_02070.
  O-Phospho-L-serine => L-Cysteine. O-Phospho-L-serine + Hydrogen sulfide <=> L-Cysteine + Orthophosphate (R07274, EC 2.5.1.47). Catalysed by cysteine synthase: cysK.
  L-Histidinol => L-Histidine. L-Histidinol + 2 NAD+ + H2O <=> L-Histidine + 2 NADH + 2 H+ (R01158, EC 1.1.1.23). Catalysed by histidinol dehydrogenase: hisD.
  L-Leucine <=> 4-Methyl-2-oxopentanoate. L-Leucine + 2-Oxoglutarate <=> 4-Methyl-2-oxopentanoate + L-Glutamate (R01090, EC 2.6.1.42). Catalysed by branched-chain amino acid aminotransferase: ilvE.

[Modules complete in this genome]
  Valine/isoleucine biosynthesis, pyruvate => valine / 2-oxobutanoate => isoleucine (M00019)
  Serine biosynthesis, glycerate-3P => serine (M00020)
  Cysteine biosynthesis, serine => cysteine (M00021)
  Tryptophan biosynthesis, chorismate => tryptophan (M00023)
  Histidine biosynthesis, PRPP => histidine (M00026)
  Ornithine biosynthesis, glutamate => ornithine (M00028)
  Citrate cycle, first carbon oxidation, oxaloacetate => 2-oxoglutarate (M00010)
  Glycolysis, core module involving three-carbon compounds (M00002)
  PRPP biosynthesis, ribose-5P => PRPP (M00005)
  Proline biosynthesis, glutamate => proline (M00015)
  Methionine biosynthesis, aspartate => homoserine => methionine (M00017)
  Threonine biosynthesis, aspartate => homoserine => threonine (M00018)
  Isoleucine biosynthesis, threonine => 2-oxobutanoate => isoleucine (M00570)
  Leucine biosynthesis, 2-oxoisovalerate => 2-oxoisocaproate (M00432)
  Arginine biosynthesis, ornithine => arginine (M00844)
